A KEGG organism pathway
Organism: Treponema sp. OMZ 803 (Prokaryotes > Bacteria > Spirochaetota > Treponema)
Genes are placed on KEGG's reference pathway by orthology. The organism may not use every step.
Only part of this genome's gene assignments is listed here.

Reaction sequence 1 (genes listed for only part of it)
(1) Acetyl-[acyl-carrier protein] + Malonyl-[acyl-carrier protein] => Acetoacetyl-[acp]. Acetyl-[acyl-carrier protein] + Malonyl-[acyl-carrier protein] <=> Acetoacetyl-[acp] + CO2 + Acyl-carrier protein (R04355, EC 2.3.1.179). Catalysed by 3-oxoacyl-[acyl-carrier-protein] synthase II: fabF (ABH09_02000).
(2) Acetoacetyl-[acp] => (3R)-3-Hydroxybutanoyl-[acyl-carrier protein]. (3R)-3-Hydroxybutanoyl-[acyl-carrier protein] + NADP+ <=> Acetoacetyl-[acp] + NADPH + H+ (R04533, EC 1.1.1.100). Catalysed by 3-oxoacyl-[acyl-carrier protein] reductase: fabG (ABH09_01995).
(3) (3R)-3-Hydroxybutanoyl-[acyl-carrier protein] => But-2-enoyl-[acyl-carrier protein]. Reaction R04428.
(4) But-2-enoyl-[acyl-carrier protein] => Butyryl-[acp]. Butyryl-[acp] + NAD+ <=> But-2-enoyl-[acyl-carrier protein] + NADH + H+ (R04429, EC 1.3.1.9). Catalysed by enoyl-[acyl-carrier protein] reductase / trans-2-enoyl-CoA reductase (NAD+): ABH09_01545.
(5) Butyryl-[acp] + Malonyl-[acyl-carrier protein] => 3-Oxohexanoyl-[acp]. Butyryl-[acp] + Malonyl-[acyl-carrier protein] <=> 3-Oxohexanoyl-[acp] + CO2 + Acyl-carrier protein (R04952, EC 2.3.1.179). Catalysed by 3-oxoacyl-[acyl-carrier-protein] synthase II: fabF.
(6) 3-Oxohexanoyl-[acp] => (3R)-3-Hydroxyhexanoyl-[acyl-carrier protein]. (3R)-3-Hydroxyhexanoyl-[acyl-carrier protein] + NADP+ <=> 3-Oxohexanoyl-[acp] + NADPH + H+ (R04953, EC 1.1.1.100). Catalysed by 3-oxoacyl-[acyl-carrier protein] reductase: fabG.
(7) (3R)-3-Hydroxyhexanoyl-[acyl-carrier protein] => trans-Hex-2-enoyl-[acp]. Reaction R04954.
(8) trans-Hex-2-enoyl-[acp] => Hexanoyl-[acp]. Hexanoyl-[acp] + NAD+ <=> trans-Hex-2-enoyl-[acp] + NADH + H+ (R04955, EC 1.3.1.9). Catalysed by enoyl-[acyl-carrier protein] reductase / trans-2-enoyl-CoA reductase (NAD+): ABH09_01545.
(9) Hexanoyl-[acp] + Malonyl-[acyl-carrier protein] => 3-Oxooctanoyl-[acp]. Hexanoyl-[acp] + Malonyl-[acyl-carrier protein] <=> 3-Oxooctanoyl-[acp] + CO2 + Acyl-carrier protein (R04957, EC 2.3.1.179). Catalysed by 3-oxoacyl-[acyl-carrier-protein] synthase II: fabF.
(10) 3-Oxooctanoyl-[acp] => (3R)-3-Hydroxyoctanoyl-[acyl-carrier protein]. (3R)-3-Hydroxyoctanoyl-[acyl-carrier protein] + NADP+ <=> 3-Oxooctanoyl-[acp] + NADPH + H+ (R04536, EC 1.1.1.100). Catalysed by 3-oxoacyl-[acyl-carrier protein] reductase: fabG.
(11) (3R)-3-Hydroxyoctanoyl-[acyl-carrier protein] => trans-Oct-2-enoyl-[acp]. Reaction R04537.
(12) trans-Oct-2-enoyl-[acp] => Octanoyl-[acp]. Octanoyl-[acp] + NAD+ <=> trans-Oct-2-enoyl-[acp] + NADH + H+ (R04958, EC 1.3.1.9). Catalysed by enoyl-[acyl-carrier protein] reductase / trans-2-enoyl-CoA reductase (NAD+): ABH09_01545.
(13) Octanoyl-[acp] + Malonyl-[acyl-carrier protein] => 3-Oxodecanoyl-[acp]. Octanoyl-[acp] + Malonyl-[acyl-carrier protein] <=> 3-Oxodecanoyl-[acp] + CO2 + Acyl-carrier protein (R04960, EC 2.3.1.179). Catalysed by 3-oxoacyl-[acyl-carrier-protein] synthase II: fabF.
(14) 3-Oxodecanoyl-[acp] => (3R)-3-Hydroxydecanoyl-[acyl-carrier protein]. (3R)-3-Hydroxydecanoyl-[acyl-carrier protein] + NADP+ <=> 3-Oxodecanoyl-[acp] + NADPH (R04534, EC 1.1.1.100). Catalysed by 3-oxoacyl-[acyl-carrier protein] reductase: fabG.
(15) (3R)-3-Hydroxydecanoyl-[acyl-carrier protein] => trans-Dec-2-enoyl-[acp]. Reaction R04535.
(16) trans-Dec-2-enoyl-[acp] => Decanoyl-[acp]. Decanoyl-[acp] + NAD+ <=> trans-Dec-2-enoyl-[acp] + NADH + H+ (R04961, EC 1.3.1.9). Catalysed by enoyl-[acyl-carrier protein] reductase / trans-2-enoyl-CoA reductase (NAD+): ABH09_01545.
(17) Decanoyl-[acp] + Malonyl-[acyl-carrier protein] => 3-Oxododecanoyl-[acp]. Decanoyl-[acp] + Malonyl-[acyl-carrier protein] <=> 3-Oxododecanoyl-[acp] + CO2 + Acyl-carrier protein (R04963, EC 2.3.1.179). Catalysed by 3-oxoacyl-[acyl-carrier-protein] synthase II: fabF.
(18) 3-Oxododecanoyl-[acp] => (3R)-3-Hydroxydodecanoyl-[acyl-carrier protein]. (3R)-3-Hydroxydodecanoyl-[acyl-carrier protein] + NADP+ <=> 3-Oxododecanoyl-[acp] + NADPH + H+ (R04964, EC 1.1.1.100). Catalysed by 3-oxoacyl-[acyl-carrier protein] reductase: fabG.
(19) (3R)-3-Hydroxydodecanoyl-[acyl-carrier protein] => trans-Dodec-2-enoyl-[acp]. Reaction R04965.
(20) trans-Dodec-2-enoyl-[acp] => Dodecanoyl-[acyl-carrier protein]. Dodecanoyl-[acyl-carrier protein] + NAD+ <=> trans-Dodec-2-enoyl-[acp] + NADH + H+ (R04724, EC 1.3.1.9). Catalysed by enoyl-[acyl-carrier protein] reductase / trans-2-enoyl-CoA reductase (NAD+): ABH09_01545.
(21) Dodecanoyl-[acyl-carrier protein] + Malonyl-[acyl-carrier protein] => 3-Oxotetradecanoyl-[acp]. Dodecanoyl-[acyl-carrier protein] + Malonyl-[acyl-carrier protein] <=> 3-Oxotetradecanoyl-[acp] + CO2 + Acyl-carrier protein (R04726, EC 2.3.1.179). Catalysed by 3-oxoacyl-[acyl-carrier-protein] synthase II: fabF.
(22) 3-Oxotetradecanoyl-[acp] => (3R)-3-Hydroxytetradecanoyl-[acyl-carrier protein]. (3R)-3-Hydroxytetradecanoyl-[acyl-carrier protein] + NADP+ <=> 3-Oxotetradecanoyl-[acp] + NADPH + H+ (R04566, EC 1.1.1.100). Catalysed by 3-oxoacyl-[acyl-carrier protein] reductase: fabG.
(23) (3R)-3-Hydroxytetradecanoyl-[acyl-carrier protein] => trans-Tetradec-2-enoyl-[acp]. Reaction R04568.
(24) trans-Tetradec-2-enoyl-[acp] => Tetradecanoyl-[acp]. Tetradecanoyl-[acp] + NAD+ <=> trans-Tetradec-2-enoyl-[acp] + NADH + H+ (R04966, EC 1.3.1.9). Catalysed by enoyl-[acyl-carrier protein] reductase / trans-2-enoyl-CoA reductase (NAD+): ABH09_01545.
(25) Tetradecanoyl-[acp] + Malonyl-[acyl-carrier protein] => 3-Oxohexadecanoyl-[acp]. Tetradecanoyl-[acp] + Malonyl-[acyl-carrier protein] <=> 3-Oxohexadecanoyl-[acp] + CO2 + Acyl-carrier protein (R04968, EC 2.3.1.179). Catalysed by 3-oxoacyl-[acyl-carrier-protein] synthase II: fabF.
(26) 3-Oxohexadecanoyl-[acp] => (3R)-3-Hydroxypalmitoyl-[acyl-carrier protein]. (3R)-3-Hydroxypalmitoyl-[acyl-carrier protein] + NADP+ <=> 3-Oxohexadecanoyl-[acp] + NADPH + H+ (R04543, EC 1.1.1.100). Catalysed by 3-oxoacyl-[acyl-carrier protein] reductase: fabG.
(27) (3R)-3-Hydroxypalmitoyl-[acyl-carrier protein] => trans-Hexadec-2-enoyl-[acp]. Reaction R04544.
(28) trans-Hexadec-2-enoyl-[acp] => Hexadecanoyl-[acp]. Hexadecanoyl-[acp] + NAD+ <=> trans-Hexadec-2-enoyl-[acp] + NADH + H+ (R04969, EC 1.3.1.9). Catalysed by enoyl-[acyl-carrier protein] reductase / trans-2-enoyl-CoA reductase (NAD+): ABH09_01545.

Further reactions
- Acetyl-CoA => Malonyl-CoA. ATP + Acetyl-CoA + HCO3- <=> ADP + Orthophosphate + Malonyl-CoA (R00742, EC 6.4.1.2). Catalysed by acetyl-CoA carboxylase biotin carboxyl carrier protein: accB (ABH09_01540).
- Hexadecanoic acid => Palmitoyl-CoA. ATP + Hexadecanoic acid + CoA <=> AMP + Palmitoyl-CoA + Diphosphate (R01280, EC 6.2.1.3). Catalysed by long-chain-fatty-acid---CoA ligase: ABH09_07775.
- Hexadecanoyl-[acp] => 3-Oxostearoyl-[acp]. Hexadecanoyl-[acp] + Malonyl-[acyl-carrier protein] <=> 3-Oxostearoyl-[acp] + Acyl-carrier protein + CO2 (R07762, EC 2.3.1.179). Catalysed by 3-oxoacyl-[acyl-carrier-protein] synthase II: fabF.
- 3-Oxostearoyl-[acp] => (3R)-3-Hydroxyoctadecanoyl-[acyl-carrier protein]. 3-Oxostearoyl-[acp] + NADPH + H+ <=> (3R)-3-Hydroxyoctadecanoyl-[acyl-carrier protein] + NADP+ (R07763, EC 1.1.1.100). Catalysed by 3-oxoacyl-[acyl-carrier protein] reductase: fabG.

The pathway described above: Fatty acid metabolism - Treponema sp. OMZ 803
KEGG pathway trp01212
Class: Pathway map

Modules complete in this genome
- beta-Oxidation, acyl-CoA synthesis (M00086)
- Fatty acid biosynthesis, elongation (M00083)
